One subsystem of KB1 (AGStecher/OMM12-Resource), a genome-scale metabolic model of Enterococcus faecalis: 7 reactions and 3 genes.

1. L-Aspartate:2-oxoglutarate aminotransferase, EC 2.6.1.1
   2-Oxoglutarate + L-Aspartate <=> L-Glutamate + Oxaloacetate  (cytosol)
   Genes: QQR11606_1 or QQR12316_1 or QQR12649_1

2. L-Phenylalanine:2-oxoglutarate aminotransferase, EC 2.6.1.1, 2.6.1.57, 2.6.1.27
   2-Oxoglutarate + L-Phenylalanine <=> L-Glutamate + Phenylpyruvate  (cytosol)
   Genes: QQR11606_1 or QQR12316_1 or QQR12649_1

3. L-Tyrosine:2-oxoglutarate aminotransferase, EC 2.6.1.1
   2-Oxoglutarate + L-Tyrosine <=> L-Glutamate + p-hydroxyphenylpyruvate  (cytosol)
   Genes: QQR11606_1 or QQR12316_1 or QQR12649_1

4. L-Cysteine:2-oxoglutarate aminotransferase, EC 2.6.1.1
   2-Oxoglutarate + L-Cysteine <=> L-Glutamate + Mercaptopyruvate  (cytosol)
   Genes: QQR11606_1 or QQR12316_1 or QQR12649_1

5. L-Cysteate:2-oxoglutarate aminotransferase, EC 2.6.1.1
   2-Oxoglutarate + L-Cysteate <=> L-Glutamate + 3-Sulfopyruvate  (cytosol)
   Genes: QQR11606_1 or QQR12316_1 or QQR12649_1

6. 3-Sulfino-L-alanine:2-oxoglutarate aminotransferase, EC 2.6.1.1
   2-Oxoglutarate + 3-Sulfinoalanine <=> L-Glutamate + 3-Sulfinopyruvate  (cytosol)
   Genes: QQR11606_1 or QQR12316_1 or QQR12649_1

7. L-erythro-4-Hydroxyglutamate:2-oxoglutarate aminotransferase, EC 2.6.1.1
   2-Oxoglutarate + (2S,4R)-2-amino-4-hydroxypentanedioate <=> L-Glutamate + (2R)-2-hydroxy-4-oxopentanedioate  (cytosol)
   Genes: QQR11606_1 or QQR12316_1 or QQR12649_1

Genes: QQR11606_1, QQR12316_1, QQR12649_1

Subsystem: L-aspartate degradation II